AGORA2 Campylobacter jejuni subsp jejuni LMG 23357: Propanoate metabolism
Organism: Campylobacter jejuni subsp jejuni LMG 23357
8 reactions and 12 genes.

1. ATP:branched-chain-fatty-acid 1-phosphotransferase (BFAPT)
   ATP + H+ + Isobutyrate, 2-Methylpropanoate <-> 2-Methylpropanoyl phosphate + ADP  (cytosol)
   Genes: WP_002880294.1

2. 2-methylcitrate dehydratase (MCITD), EC 4.2.1.79
   2-methylcitrate(3-) -> (Z)-but-2-ene-1,2,3-tricarboxylate + H2O  (cytosol)
   Genes: WP_002877370.1

3. 3-Oxopropanoate:NADP+ oxidoreductase (decarboxylating, CoA-acetylating) (MMSAD5)
   CoA + 3-oxopropanoate + NADP+ <-> H+ + Malonyl-CoA + NADPH  (cytosol)
   Genes: WP_002880732.1 or CJE133_RS05210

4. Malonyl CoA pyruvate carboxytransferase (MALCOAPYRCT)
   Malonyl-CoA + Pyruvate <-> Acetyl-CoA + Oxaloacetate  (cytosol)
   Genes: WP_002880666.1 or CJE133_RS05685

5. S 2 Methyl 3 oxopropanoyl CoA pyruvate carboxyltransferase (PYRCT)
   (S)-methylmalonyl-CoA(5-) + Pyruvate <-> Oxaloacetate + Propanoyl-CoA  (cytosol)
   Genes: CJE133_RS05685 or WP_002880666.1

6. Phosphate acetyltransferase (PTA2), EC 2.3.1.8
   phosphate + Propanoyl-CoA -> CoA + Propanoyl phosphate  (cytosol)
   Genes: WP_004305548.1 or CJE133_RS07755

7. Propionate kinase (PPAKr), EC 2.7.2.1
   ADP + Propanoyl phosphate <-> ATP + Propionate  (cytosol)
   Genes: WP_004305550.1 or CJE133_RS07750

8. Acetate Coenzyme A Ligase (ADP-Forming) (ACCOAL), EC 6.2.1.13
   ATP + CoA + Propionate -> ADP + phosphate + Propanoyl-CoA  (cytosol)
   Genes: (WP_002862181.1 or CJE133_RS03400) and unknown gene